One subsystem of KBase model GCF_000009065.1, a genome-scale metabolic model of Yersinia pestis CO92: 9 reactions and 7 genes.
The model file names no subsystems; reactions are grouped by the subsystem or pathway that their identifiers have in BiGG, VMH, KEGG or MetaCyc, so a group may be only a fragment of its pathway.

1. ATP:D-tagatose-6-phosphate 1-phosphotransferase, EC 2.7.1.11, 2.7.1.144, 2.7.1.56
   ATP + D-Tagatose 6-phosphate <-> ADP + H+ + D-Tagatose 1,6-biphosphate  (cytosol)
   Genes: fruK or pfkA

2. D-tagatose 1,6-bisphosphate D-glyceraldehyde-3-phosphate-lyase (glycerone-phosphate-forming), EC 4.1.2.40
   D-Tagatose 1,6-biphosphate <-> Glycerone-phosphate + Glyceraldehyde3-phosphate  (cytosol)
   Genes: YPO_RS05150

3. UDPglucose 4-epimerase, EC 5.1.3.2
   UDP-glucose <-> UDP-galactose  (cytosol)
   Genes: galE

4. UTP:alpha-D-galactose-1-phosphate uridylyltransferase, EC 2.7.7.10
   UTP + D-Galactose 1-phosphate <-> PPi + UDP-galactose  (cytosol)
   Genes: galT

5. a-galactosidase (stachyose), EC 3.2.1.22
   H2O + Stachyose -> Galactose + Melitose  (cytosol)
   Genes: YPO_RS08900

6. melibiose galactohydrolase, EC 3.2.1.22
   H2O + Melibiose <-> D-Glucose + Galactose  (cytosol)
   Genes: YPO_RS08900

7. ATP:D-galactose 1-phosphotransferase, EC 2.7.1.6
   ATP + Galactose <-> ADP + H+ + D-Galactose 1-phosphate  (cytosol)
   Genes: galK

8. Raffinose galactohydrolase, EC 3.2.1.22
   H2O + Melitose -> Sucrose + Galactose  (cytosol)
   Genes: YPO_RS08900

9. rxn03838, EC 3.2.1.22
   H2O + Manninotriose -> Galactose + Melibiose  (cytosol)
   Genes: YPO_RS08900

Genes: fruK, pfkA, galE, YPO_RS05150, YPO_RS08900, galT, galK

Subsystem: Galactose metabolism